One subsystem of KBase model GCF_000158275.2, a genome-scale metabolic model of Fusobacterium animalis 7_1: 5 reactions and 5 genes.
The model file names no subsystems; reactions are grouped by the subsystem or pathway that their identifiers have in BiGG, VMH, KEGG or MetaCyc, so a group may be only a fragment of its pathway.

1. L-histidine ammonia-lyase (urocanate-forming), EC 4.3.1.3
   L-Histidine <-> NH3 + Urocanate  (cytosol)
   Genes: FSDG_RS05810

2. 4,5-Dihydro-4-oxo-5-imidazolepropanoate hydro-lyase, EC 4.2.1.49
   H+ + 4-Imidazolone-5-propanoate <-> H2O + Urocanate  (cytosol)
   Genes: FSDG_RS05805

3. 4-imidazolone-5-propanoate amidohydrolase, EC 3.5.2.7
   H2O + H+ + 4-Imidazolone-5-propanoate <-> N-Formimino-L-glutamate  (cytosol)
   Genes: FSDG_RS06115

4. 5-Formiminotetrahydrofolate:L-glutamate N-formiminotransferase, EC 2.1.2.5
   L-Glutamate + 5-Formiminotetrahydrofolate <-> Tetrahydrofolate + N-Formimino-L-glutamate  (cytosol)
   Genes: FSDG_RS06110

5. N-Formimino-L-glutamate formiminohydrolase, EC 3.5.3.8
   L-Glutamate + Formamide -> H2O + N-Formimino-L-glutamate  (cytosol)
   Genes: FSDG_RS04300

Genes: FSDG_RS05810, FSDG_RS06115, FSDG_RS04300, FSDG_RS05805, FSDG_RS06110

Subsystem: Histidine metabolism